One subsystem of AGORA2 uncultured Clostridium sp ERR1022438, a genome-scale metabolic model of uncultured Clostridium sp ERR1022438, version 2.01: 13 reactions and 30 genes.

1. 3-deoxy-D-arabino-heptulosonate 7-phosphate synthetase, EC 4.1.2.15
   D-Erythrose 4-phosphate + H2O + Phosphoenolpyruvate => 2-Dehydro-3-deoxy-D-arabino-heptonate 7-phosphate + phosphate  (cytosol)
   Genes: uncultured_Clostridium_sp_ERR1022438.RAST.CDS.1379 and (uncultured_Clostridium_sp_ERR1022438.RAST.CDS.2661 or uncultured_Clostridium_sp_ERR1022438.RAST.CDS.632 or uncultured_Clostridium_sp_ERR1022438.RAST.CDS.4828)
   MetaNetX MNXR1486

2. 3-dehydroquinate synthase, EC 4.2.3.4
   2-Dehydro-3-deoxy-D-arabino-heptonate 7-phosphate => 3-Dehydroquinate + phosphate  (cytosol)
   Genes: uncultured_Clostridium_sp_ERR1022438.RAST.CDS.825 or uncultured_Clostridium_sp_ERR1022438.RAST.CDS.2659
   MetaNetX MNXR1594

3. 3-dehydroquinate dehydratase, irreversible, EC 4.2.1.10
   3-Dehydroquinate => 3-Dehydroshikimate + H2O  (cytosol)
   Genes: uncultured_Clostridium_sp_ERR1022438.RAST.CDS.3267 or uncultured_Clostridium_sp_ERR1022438.RAST.CDS.3352
   MetaNetX MNXR55233

4. shikimate dehydrogenase, EC 1.1.1.25
   3-Dehydroshikimate + H+ + NADPH <=> NADP+ + Shikimate  (cytosol)
   Genes: uncultured_Clostridium_sp_ERR1022438.RAST.CDS.2663 or uncultured_Clostridium_sp_ERR1022438.RAST.CDS.4032
   MetaNetX MNXR55917

5. shikimate:NAD+ 3-oxidoreductase
   NAD+ + Shikimate <=> 3-Dehydroshikimate + H+ + NADH  (cytosol)
   Genes: uncultured_Clostridium_sp_ERR1022438.RAST.CDS.4032

6. shikimate kinase, EC 2.7.1.71
   ATP + Shikimate => ADP + H+ + Shikimate 5-phosphate  (cytosol)
   Genes: uncultured_Clostridium_sp_ERR1022438.RAST.CDS.2662 or uncultured_Clostridium_sp_ERR1022438.RAST.CDS.4284 or uncultured_Clostridium_sp_ERR1022438.RAST.CDS.4031
   MetaNetX MNXR4842

7. 3-phosphoshikimate 1-carboxyvinyltransferase, EC 2.5.1.19
   Phosphoenolpyruvate + Shikimate 5-phosphate <=> 5-O-(1-Carboxyvinyl)-3-phosphoshikimate + phosphate  (cytosol)
   Genes: uncultured_Clostridium_sp_ERR1022438.RAST.CDS.2658 or uncultured_Clostridium_sp_ERR1022438.RAST.CDS.6300
   MetaNetX MNXR4464

8. chorismate synthase, EC 4.2.3.5
   5-O-(1-Carboxyvinyl)-3-phosphoshikimate => chorismate + phosphate  (cytosol)
   Genes: uncultured_Clostridium_sp_ERR1022438.RAST.CDS.2657 or uncultured_Clostridium_sp_ERR1022438.RAST.CDS.2890
   MetaNetX MNXR1160

9. chorismate mutase, EC 5.4.99.5
   chorismate => Prephenate  (cytosol)
   Genes: (uncultured_Clostridium_sp_ERR1022438.RAST.CDS.2656 or uncultured_Clostridium_sp_ERR1022438.RAST.CDS.1665) or (uncultured_Clostridium_sp_ERR1022438.RAST.CDS.1665 or uncultured_Clostridium_sp_ERR1022438.RAST.CDS.2656)
   MetaNetX MNXR1159

10. prephenate dehydratase, EC 4.2.1.51
   H+ + Prephenate => CO2 + H2O + keto-phenylpyruvate  (cytosol)
   Genes: (uncultured_Clostridium_sp_ERR1022438.RAST.CDS.2656 or uncultured_Clostridium_sp_ERR1022438.RAST.CDS.1665) or (uncultured_Clostridium_sp_ERR1022438.RAST.CDS.2656 or uncultured_Clostridium_sp_ERR1022438.RAST.CDS.1665)
   MetaNetX MNXR4404

11. Phenylalanine Transaminase, EC 2.6.1.1, 2.6.1.42, 2.6.1.5, 2.6.1.57, 2.6.1.58, 2.6.1.9
   2-Oxoglutarate + L-phenylalanine <=> L-glutamate + keto-phenylpyruvate  (cytosol)
   Genes: uncultured_Clostridium_sp_ERR1022438.RAST.CDS.4900 or uncultured_Clostridium_sp_ERR1022438.RAST.CDS.2716 or (uncultured_Clostridium_sp_ERR1022438.RAST.CDS.3529 or uncultured_Clostridium_sp_ERR1022438.RAST.CDS.5024 or uncultured_Clostridium_sp_ERR1022438.RAST.CDS.3332 or uncultured_Clostridium_sp_ERR1022438.RAST.CDS.2315 or uncultured_Clostridium_sp_ERR1022438.RAST.CDS.4900 or uncultured_Clostridium_sp_ERR1022438.RAST.CDS.2230 or uncultured_Clostridium_sp_ERR1022438.RAST.CDS.969 or uncultured_Clostridium_sp_ERR1022438.RAST.CDS.5467 or uncultured_Clostridium_sp_ERR1022438.RAST.CDS.1978 or uncultured_Clostridium_sp_ERR1022438.RAST.CDS.765)
   Rhea 25155; KEGG R00694; MetaNetX MNXR102631

12. L-quinate:NADP+ 3-oxidoreductase
   NADP+ + Quinate <=> 3-Dehydroquinate + H+ + NADPH  (cytosol)
   Genes: uncultured_Clostridium_sp_ERR1022438.RAST.CDS.4032

13. Quinate:NAD+ 5-oxidoreductase
   NAD+ + Quinate <=> 3-Dehydroquinate + H+ + NADH  (cytosol)
   Genes: uncultured_Clostridium_sp_ERR1022438.RAST.CDS.4032

Genes: uncultured_Clostridium_sp_ERR1022438.RAST.CDS.2656, uncultured_Clostridium_sp_ERR1022438.RAST.CDS.1665, uncultured_Clostridium_sp_ERR1022438.RAST.CDS.2657, uncultured_Clostridium_sp_ERR1022438.RAST.CDS.2890, uncultured_Clostridium_sp_ERR1022438.RAST.CDS.1379, uncultured_Clostridium_sp_ERR1022438.RAST.CDS.2661, uncultured_Clostridium_sp_ERR1022438.RAST.CDS.632, uncultured_Clostridium_sp_ERR1022438.RAST.CDS.4828, uncultured_Clostridium_sp_ERR1022438.RAST.CDS.825, uncultured_Clostridium_sp_ERR1022438.RAST.CDS.2659, uncultured_Clostridium_sp_ERR1022438.RAST.CDS.3267, uncultured_Clostridium_sp_ERR1022438.RAST.CDS.3352, uncultured_Clostridium_sp_ERR1022438.RAST.CDS.4900, uncultured_Clostridium_sp_ERR1022438.RAST.CDS.2716, uncultured_Clostridium_sp_ERR1022438.RAST.CDS.3529, uncultured_Clostridium_sp_ERR1022438.RAST.CDS.5024, uncultured_Clostridium_sp_ERR1022438.RAST.CDS.3332, uncultured_Clostridium_sp_ERR1022438.RAST.CDS.2315, uncultured_Clostridium_sp_ERR1022438.RAST.CDS.2230, uncultured_Clostridium_sp_ERR1022438.RAST.CDS.969, uncultured_Clostridium_sp_ERR1022438.RAST.CDS.5467, uncultured_Clostridium_sp_ERR1022438.RAST.CDS.1978, uncultured_Clostridium_sp_ERR1022438.RAST.CDS.765, uncultured_Clostridium_sp_ERR1022438.RAST.CDS.2658, uncultured_Clostridium_sp_ERR1022438.RAST.CDS.6300, uncultured_Clostridium_sp_ERR1022438.RAST.CDS.4032, uncultured_Clostridium_sp_ERR1022438.RAST.CDS.2663, uncultured_Clostridium_sp_ERR1022438.RAST.CDS.2662, uncultured_Clostridium_sp_ERR1022438.RAST.CDS.4284, uncultured_Clostridium_sp_ERR1022438.RAST.CDS.4031

Subsystem: Phenylalanine metabolism